Cardiolipin Biosynthesis CL(13:0/18:0/i-20:0/21:0) (SMP0195567)

Organism: Homo sapiens
Category: Metabolite Pathway / Metabolic

Summary
Cardiolipin (CL) is an important component of the inner mitochondrial membrane where it constitutes about 20% of the total lipid composition. It is essential for the optimal function of numerous enzymes that are involved in mitochondrial energy metabolism (Wikipedia). Cardiolipin biosynthesis occurs mainly in the mitochondria, but there also exists an alternative synthesis route for CDP-diacylglycerol that takes place in the endoplasmic reticulum. This second route may supplement this pathway. All membrane-localized enzymes are coloured dark green in the image. First, dihydroxyacetone phosphate (or glycerone phosphate) from glycolysis is used by the cytosolic enzyme glycerol-3-phosphate dehydrogenase [NAD(+)] to synthesize sn-glycerol 3-phosphate. Second, the mitochondrial outer membrane enzyme glycerol-3-phosphate acyltransferase esterifies an acyl-group to the sn-1 position of sn-glycerol 3-phosphate to form 1-acyl-sn-glycerol 3-phosphate (lysophosphatidic acid or LPA). Third, the enzyme 1-acyl-sn-glycerol-3-phosphate acyltransferase converts LPA into phosphatidic acid (PA or 1,2-diacyl-sn-glycerol 3-phosphate) by esterifying an acyl-group to the sn-2 position of the glycerol backbone. PA is then transferred to the inner mitochondrial membrane to continue cardiolipin synthesis. Fourth, magnesium-dependent phosphatidate cytidylyltransferase catalyzes the conversion of PA into CDP-diacylglycerol. Fifth, CDP-diacylglycerol--glycerol-3-phosphate 3-phosphatidyltransferase synthesizes phosphatidylglycerophosphate (PGP). Sixth, phosphatidylglycerophosphatase and protein-tyrosine phosphatase dephosphorylates PGP to form phosphatidylglycerol (PG). Last, cardiolipin synthase catalyzes the synthesis of cardiolipin by transferring a phosphatidyl group from a second CDP-diacylglycerol to PG. It requires a divalent metal cation cofactor.

References
PMID 16678169, PMID 21173190, PMID 22409430, PMID 18238778, PMID 24549054, PMID 7772607, PMID 14702039, PMID 17974005